Lysine biosynthesis - Amycolatopsis sp. FBCC-B4732
KEGG pathway aprt00300
Organism: Amycolatopsis sp. FBCC-B4732 (Prokaryotes > Bacteria > Actinomycetota > Amycolatopsis)
Genes are placed on KEGG's reference pathway by orthology. The organism may not use every step.
Only part of this genome's gene assignments is listed here.
Class: Metabolism > Amino acid metabolism

## Lysine biosynthesis, succinyl-DAP pathway, aspartate => lysine (module M00016, complete in this genome)
1) L-Aspartate => 4-Phospho-L-aspartate. ATP + L-Aspartate <=> ADP + 4-Phospho-L-aspartate (R00480, EC 2.7.2.4). Catalysed by aspartate kinase: MUY14_39310.
2) 4-Phospho-L-aspartate => L-Aspartate 4-semialdehyde. L-Aspartate 4-semialdehyde + Orthophosphate + NADP+ <=> 4-Phospho-L-aspartate + NADPH + H+ (R02291, EC 1.2.1.11). Catalysed by aspartate-semialdehyde dehydrogenase: MUY14_39315.
3) L-Aspartate 4-semialdehyde => (2S,4S)-4-Hydroxy-2,3,4,5-tetrahydrodipicolinate. Reaction R10147.
4) (2S,4S)-4-Hydroxy-2,3,4,5-tetrahydrodipicolinate => 2,3,4,5-Tetrahydrodipicolinate. 2,3,4,5-Tetrahydrodipicolinate + NAD+ + H2O <=> (2S,4S)-4-Hydroxy-2,3,4,5-tetrahydrodipicolinate + NADH + H+ (R04198, EC 1.17.1.8). Catalysed by 4-hydroxy-tetrahydrodipicolinate reductase: dapB (MUY14_04555). Alternatively: 2,3,4,5-Tetrahydrodipicolinate + NADP+ + H2O <=> (2S,4S)-4-Hydroxy-2,3,4,5-tetrahydrodipicolinate + NADPH + H+ (R04199, EC 1.17.1.8). Catalysed by 4-hydroxy-tetrahydrodipicolinate reductase: dapB.
5) 2,3,4,5-Tetrahydrodipicolinate => N-Succinyl-2-L-amino-6-oxoheptanedioate. Succinyl-CoA + 2,3,4,5-Tetrahydrodipicolinate + H2O <=> CoA + N-Succinyl-2-L-amino-6-oxoheptanedioate (R04365, EC 2.3.1.117). Catalysed by 2,3,4,5-tetrahydropyridine-2,6-dicarboxylate N-succinyltransferase: dapD (MUY14_31635).
6) N-Succinyl-2-L-amino-6-oxoheptanedioate <=> N-Succinyl-LL-2,6-diaminoheptanedioate. Reaction R04475.
7) N-Succinyl-LL-2,6-diaminoheptanedioate => LL-2,6-Diaminoheptanedioate. N-Succinyl-LL-2,6-diaminoheptanedioate + H2O <=> Succinate + LL-2,6-Diaminoheptanedioate (R02734, EC 3.5.1.18). Catalysed by succinyl-diaminopimelate desuccinylase: dapE (MUY14_31625).
8) LL-2,6-Diaminoheptanedioate <=> meso-2,6-Diaminoheptanedioate (R02735, EC 5.1.1.7). Catalysed by diaminopimelate epimerase: dapF (MUY14_24550).
9) meso-2,6-Diaminoheptanedioate => L-Lysine. meso-2,6-Diaminoheptanedioate <=> L-Lysine + CO2 (R00451, EC 4.1.1.20). Catalysed by diaminopimelate decarboxylase: MUY14_10545, lysA (MUY14_38765).

## Further reactions
L-Homoserine <=> L-Aspartate 4-semialdehyde. L-Homoserine + NAD+ <=> L-Aspartate 4-semialdehyde + NADH + H+ (R01773, EC 1.1.1.3). Catalysed by homoserine dehydrogenase: MUY14_45205.
L-Homoserine <=> L-Aspartate 4-semialdehyde. L-Homoserine + NADP+ <=> L-Aspartate 4-semialdehyde + NADPH + H+ (R01775, EC 1.1.1.3). Catalysed by homoserine dehydrogenase: MUY14_45205.

## Modules complete in this genome
Lysine biosynthesis, succinyl-DAP pathway, aspartate => lysine (M00016)
